One subsystem of AGORA2 Streptococcus pneumoniae GA47210, a genome-scale metabolic model of Streptococcus pneumoniae GA47210, version 2.01: 3 reactions and 2 genes.

- 6,7-dihydrobiopterin + H+ + NADH -> NAD+ + 5,6,7,8-tetrahydrobiopterin in the cytosol. 6, 7-Dihydropteridine Reductase (EC 1.5.1.34), encoded by CN24_RS05995.
- GTP + H2O -> 7,8-dihydroneopterin 3-triphosphate(4-) + Formate + H+ in the cytosol. GTP Cyclohydrolase I (EC 3.5.4.16), encoded by 760830.3.289_1.peg.
- 6,7-dihydrobiopterin + H+ + NADPH -> NADP+ + 5,6,7,8-tetrahydrobiopterin in the cytosol. NADPH:6, 7-Dihydropteridine Oxidoreductase Ec:1.5.1.34, encoded by CN24_RS05995.

Genes: CN24_RS05995, 760830.3.289_1.peg

Subsystem: Tetrahydrobiopterin metabolism